# Cardiolipin Biosynthesis CL(16:0/18:2(9Z,12Z)/22:6(4Z,7Z,10Z,13Z,16Z,19Z)/16:0) (SMP0077498, PW078514)

Organism: Bos taurus
Category: Metabolic

## Steps
1. NADH + Dihydroxyacetone phosphate + Hydrogen Ion => NAD + Glycerol 3-phosphate; enzyme: Glycerol-3-phosphate dehydrogenase [NAD(+)], cytoplasmic (GPD1)
2. Palmityl-CoA + Glycerol 3-phosphate => Coenzyme A + LPA(16:0/0:0); enzyme: Dihydroxyacetone phosphate acyltransferase (GNPAT)
3. Linoleoyl-CoA + LPA(16:0/0:0) => Coenzyme A + PA(16:0/18:2(9Z,12Z)); enzyme: 1-acyl-sn-glycerol-3-phosphate acyltransferase delta (AGPAT4)
4. Transport: PA(16:0/18:2(9Z,12Z)) [Mitochondrial Outer Membrane] => PA(16:0/18:2(9Z,12Z)) [Mitochondrial Inner Membrane]
5. Cytidine triphosphate + PA(16:0/18:2(9Z,12Z)) => CDP-DG(16:0/18:2(9Z,12Z)) + Pyrophosphate; enzyme: Phosphatidate cytidylyltransferase 2 (CDS2); EC 2.7.7.41
6. CDP-DG(16:0/18:2(9Z,12Z)) + Glycerol 3-phosphate => Cytidine monophosphate + PGP(16:0/18:2(9Z,12Z)); enzyme: CDP-diacylglycerol--glycerol-3-phosphate 3-phosphatidyltransferase, mitochondrial (PGS1); EC 2.7.8.5
7. Water + PGP(16:0/18:2(9Z,12Z)) => PG(16:0/18:2(9Z,12Z)) + Phosphate; enzyme: Protein tyrosine phosphatase, mitochondrial 1 (PTPMT1)
8. PG(16:0/18:2(9Z,12Z)) + CDP-DG(22:6(4Z,7Z,10Z,13Z,16Z,19Z)/16:0) => CL(16:0/18:2(9Z,12Z)/22:6(4Z,7Z,10Z,13Z,16Z,19Z)/16:0) + Cytidine monophosphate; enzyme: CRLS1 protein (CRLS1)

## Linked pathways
Glycolysis via Dihydroxyacetone phosphate

## Proteins
Glycerol-3-phosphate dehydrogenase [NAD(+)], cytoplasmic (GPD1, Q5EA88); Phosphatidate cytidylyltransferase 2 (CDS2, A0JNC1); Dihydroxyacetone phosphate acyltransferase (GNPAT, A4IF87); CDP-diacylglycerol--glycerol-3-phosphate 3-phosphatidyltransferase, mitochondrial (PGS1, Q2KJ28); CRLS1 protein (CRLS1, A5PJS7); Protein tyrosine phosphatase, mitochondrial 1 (PTPMT1, Q2NKZ7); 1-acyl-sn-glycerol-3-phosphate acyltransferase delta (AGPAT4, Q5E9R2)

## Metabolites
CDP-DG(16:0/18:2(9Z,12Z)); CDP-DG(22:6(4Z,7Z,10Z,13Z,16Z,19Z)/16:0); CL(16:0/18:2(9Z,12Z)/22:6(4Z,7Z,10Z,13Z,16Z,19Z)/16:0); Coenzyme A; Cytidine monophosphate; Cytidine triphosphate; Dihydroxyacetone phosphate; Glycerol 3-phosphate; Hydrogen Ion; LPA(16:0/0:0); Linoleoyl-CoA; NAD; NADH; PA(16:0/18:2(9Z,12Z)); PG(16:0/18:2(9Z,12Z)); PGP(16:0/18:2(9Z,12Z)); Palmityl-CoA; Phosphate; Pyrophosphate; Water

## Description
Cardiolipin (CL) is an important component of the inner mitochondrial membrane where it constitutes about 20% of the total lipid composition. It is essential for the optimal function of numerous enzymes that are involved in mitochondrial energy metabolism. (Wikipedia) Cardiolipin biosynthesis occurs mainly in the mitochondria, but there also exists an alternative synthesis route for CDP-diacylglycerol that takes place in the endoplasmic reticulum. This second route may supplement this pathway. All membrane-localized enzymes are coloured dark green in the image. First, dihydroxyacetone phosphate (or glycerone phosphate) from glycolysis is used by the cytosolic enzyme glycerol-3-phosphate dehydrogenase [NAD(+)] to synthesize sn-glycerol 3-phosphate. Second, the mitochondrial outer membrane enzyme glycerol-3-phosphate acyltransferase esterifies an acyl-group to the sn-1 position of sn-glycerol 3-phosphate to form 1-acyl-sn-glycerol 3-phosphate (lysophosphatidic acid or LPA). Third, the enzyme 1-acyl-sn-glycerol-3-phosphate acyltransferase converts LPA into phosphatidic acid (PA or 1,2-diacyl-sn-glycerol 3-phosphate) by esterifying an acyl-group to the sn-2 position of the glycerol backbone. PA is then transferred to the inner mitochondrial membrane to continue cardiolipin synthesis. Fourth, magnesium-dependent phosphatidate cytidylyltransferase catalyzes the conversion of PA into CDP-diacylglycerol. Fifth, CDP-diacylglycerol--glycerol-3-phosphate 3-phosphatidyltransferase synthesizes phosphatidylglycerophosphate (PGP). Sixth, phosphatidylglycerophosphatase and protein-tyrosine phosphatase dephosphorylates PGP to form phosphatidylglycerol (PG). Last, cardiolipin synthase catalyzes the synthesis of cardiolipin by transferring a phosphatidyl group from a second CDP-diacylglycerol to PG. It requires a divalent metal cation cofactor.